filtered-Reactions.tbl (DriesClose/Validation-PaRMMoSaHN): L-leucine degradation IV (Stickland reaction)
Organism: an organism or community that the file does not name
6 reactions and 2 genes.

- 2-Oxoglutarate + L-Leucine <-> L-Glutamate + 4MOP in the cytosol. L-Leucine:2-oxoglutarate aminotransferase (EC 2.6.1.42), encoded by OCPOBL_25670.
- 2-Oxoglutarate + L-Valine <-> L-Glutamate + 3-Methyl-2-oxobutanoate in the cytosol. L-Valine:2-oxoglutarate aminotransferase (EC 2.6.1.42), encoded by OCPOBL_25670.
- 2-Oxoglutarate + L-Isoleucine <-> L-Glutamate + 3MOP in the cytosol. L-Isoleucine:2-oxoglutarate aminotransferase (EC 2.6.1.42), encoded by OCPOBL_25670.
- H+ + NADH + Crotonyl-CoA -> NAD + Butyryl-CoA in the cytosol. Butanoyl-CoA:(acceptor) 2,3-oxidoreductase (EC 1.3.1.44), encoded by OCPOBL_12825.
- H+ + NADH + (2E)-Hexenoyl-CoA -> NAD + Hexanoyl-CoA in the cytosol. trans-2-hexenoyl-CoA  reductase (NAD+) (EC 1.3.1.44), encoded by OCPOBL_12825.
- H+ + NADH + 4-methylpent-2-enoyl-CoA -> NAD + 4-methylpentanoyl-CoA in the cytosol. trans-2-enoyl-CoA reductase (NAD+) (EC 1.3.1.44), encoded by OCPOBL_12825.